One subsystem of output_orthofinder_from_IAI1 (PaulineGHG/aucomana), a genome-scale metabolic model of an organism or community that the file does not name: 7 reactions and 6 genes.

- D-ribulose 5-phosphate -> H+ + formate + 1-deoxy-L-glycero-tetrulose 4-phosphate in the cytosol. 3,4-dihydroxy-2-butanone-4-phosphate synthase, encoded by c3795.
- 3 H2O + GTP -> 2 H+ + diphosphate + 2,5-diamino-6-(5-phospho-D-ribosylamino)pyrimidin-4(3H)-one + formate in the cytosol. GTP cyclohydrolase II, encoded by c1746.
- H+ + H2O + 2,5-diamino-6-(5-phospho-D-ribosylamino)pyrimidin-4(3H)-one -> 5-amino-6-(5-phospho-D-ribosylamino)uracil + ammonium in the cytosol. fused diaminohydroxyphosphoribosylaminopyrimidine deaminase; 5-amino-6-(5-phosphoribosylamino) uracil reductase, encoded by c0524.
- 5-amino-6-(5-phospho-D-ribosylamino)uracil + NADPH + H+ -> 5-amino-6-(5-phospho-D-ribitylamino)uracil + NADP+ in the cytosol. fused diaminohydroxyphosphoribosylaminopyrimidine deaminase; 5-amino-6-(5-phosphoribosylamino) uracil reductase, encoded by c0524.
- H+ + 2 6,7-dimethyl-8-(1-D-ribityl)lumazine -> 5-amino-6-(D-ribitylamino)uracil + riboflavin in the cytosol. riboflavin synthase, alpha subunit, encoded by (c2056) or (c0525).
- riboflavin + ATP -> FMN + ADP + H+ in the cytosol. bifunctional riboflavin kinase and FAD synthetase, encoded by c0029.
- FMN + H+ + ATP <-> FAD + diphosphate in the cytosol. bifunctional riboflavin kinase and FAD synthetase, encoded by c0029.

Subsystem: flavin biosynthesis I (bacteria and plants)